# Biosynthesis of amino acids - Aquimarina sp. BL5
KEGG pathway aqb01230
Organism: Aquimarina sp. BL5 (Prokaryotes > Bacteria > Bacteroidota > Aquimarina)
Genes are placed on KEGG's reference pathway by orthology. The organism may not use every step.
Class: Pathway map

[Valine/isoleucine biosynthesis, pyruvate => valine / 2-oxobutanoate => isoleucine (module M00019, complete in this genome)]
1) Pyruvate => (S)-2-Acetolactate. (S)-2-Acetolactate + CO2 <=> 2 Pyruvate (R00226, EC 2.2.1.6). Catalysed by acetolactate synthase I/II/III large subunit: ilvB (D1818_23395); acetolactate synthase I/III small subunit: ilvN (D1818_23400).
2) (S)-2-Acetolactate <=> 3-Hydroxy-3-methyl-2-oxobutanoic acid (R05071, EC 1.1.1.86). Catalysed by ketol-acid reductoisomerase: D1818_23405.
3) 3-Hydroxy-3-methyl-2-oxobutanoic acid => (R)-2,3-Dihydroxy-3-methylbutanoate. (R)-2,3-Dihydroxy-3-methylbutanoate + NADP+ <=> 3-Hydroxy-3-methyl-2-oxobutanoic acid + NADPH + H+ (R04440, EC 1.1.1.86). Catalysed by ketol-acid reductoisomerase: D1818_23405.
- Alternative to steps 2-3: (S)-2-Acetolactate => (R)-2,3-Dihydroxy-3-methylbutanoate. (R)-2,3-Dihydroxy-3-methylbutanoate + NADP+ <=> (S)-2-Acetolactate + NADPH + H+ (R04439, EC 1.1.1.86). Catalysed by ketol-acid reductoisomerase: D1818_23405.
4) (R)-2,3-Dihydroxy-3-methylbutanoate => 3-Methyl-2-oxobutanoic acid. (R)-2,3-Dihydroxy-3-methylbutanoate <=> 3-Methyl-2-oxobutanoic acid + H2O (R04441, EC 4.2.1.9). Catalysed by dihydroxy-acid dehydratase: ilvD (D1818_23390).
5) 3-Methyl-2-oxobutanoic acid <=> L-Valine. L-Valine + 2-Oxoglutarate <=> 3-Methyl-2-oxobutanoic acid + L-Glutamate (R01214, EC 2.6.1.42). Catalysed by branched-chain amino acid aminotransferase: D1818_00275, D1818_18235, D1818_21340.
6) New starting compound: 2-Oxobutanoate => (S)-2-Aceto-2-hydroxybutanoate. Pyruvate + 2-Oxobutanoate <=> (S)-2-Aceto-2-hydroxybutanoate + CO2 (R08648, EC 2.2.1.6). Catalysed by acetolactate synthase I/II/III large subunit: ilvB; acetolactate synthase I/III small subunit: ilvN.
7) (S)-2-Aceto-2-hydroxybutanoate <=> (R)-3-Hydroxy-3-methyl-2-oxopentanoate (R05069, EC 1.1.1.86). Catalysed by ketol-acid reductoisomerase: D1818_23405.
8) (R)-3-Hydroxy-3-methyl-2-oxopentanoate => (R)-2,3-Dihydroxy-3-methylpentanoate. (R)-2,3-Dihydroxy-3-methylpentanoate + NADP+ <=> (R)-3-Hydroxy-3-methyl-2-oxopentanoate + NADPH + H+ (R05068, EC 1.1.1.86). Catalysed by ketol-acid reductoisomerase: D1818_23405.
9) (R)-2,3-Dihydroxy-3-methylpentanoate => (S)-3-Methyl-2-oxopentanoic acid. (R)-2,3-Dihydroxy-3-methylpentanoate <=> (S)-3-Methyl-2-oxopentanoic acid + H2O (R05070, EC 4.2.1.9). Catalysed by dihydroxy-acid dehydratase: ilvD.
10) (S)-3-Methyl-2-oxopentanoic acid <=> L-Isoleucine. L-Isoleucine + 2-Oxoglutarate <=> (S)-3-Methyl-2-oxopentanoic acid + L-Glutamate (R02199, EC 2.6.1.42). Catalysed by branched-chain amino acid aminotransferase: D1818_00275, D1818_18235, D1818_21340.

[Lysine biosynthesis, DAP aminotransferase pathway, aspartate => lysine (module M00527, complete in this genome)]
1) L-Aspartate => 4-Phospho-L-aspartate. ATP + L-Aspartate <=> ADP + 4-Phospho-L-aspartate (R00480, EC 2.7.2.4). Catalysed by aspartate kinase: D1818_12700, D1818_23220; bifunctional aspartokinase / homoserine dehydrogenase 1: D1818_01365.
2) 4-Phospho-L-aspartate => L-Aspartate 4-semialdehyde. L-Aspartate 4-semialdehyde + Orthophosphate + NADP+ <=> 4-Phospho-L-aspartate + NADPH + H+ (R02291, EC 1.2.1.11). Catalysed by aspartate-semialdehyde dehydrogenase: D1818_15245.
3) L-Aspartate 4-semialdehyde => (2S,4S)-4-Hydroxy-2,3,4,5-tetrahydrodipicolinate. L-Aspartate 4-semialdehyde + Pyruvate <=> (2S,4S)-4-Hydroxy-2,3,4,5-tetrahydrodipicolinate + H2O (R10147, EC 4.3.3.7). Catalysed by 4-hydroxy-tetrahydrodipicolinate synthase: D1818_04470.
4) (2S,4S)-4-Hydroxy-2,3,4,5-tetrahydrodipicolinate => 2,3,4,5-Tetrahydrodipicolinate. 2,3,4,5-Tetrahydrodipicolinate + NAD+ + H2O <=> (2S,4S)-4-Hydroxy-2,3,4,5-tetrahydrodipicolinate + NADH + H+ (R04198, EC 1.17.1.8). Catalysed by 4-hydroxy-tetrahydrodipicolinate reductase: dapB (D1818_22725). Alternatively: 2,3,4,5-Tetrahydrodipicolinate + NADP+ + H2O <=> (2S,4S)-4-Hydroxy-2,3,4,5-tetrahydrodipicolinate + NADPH + H+ (R04199, EC 1.17.1.8). Catalysed by 4-hydroxy-tetrahydrodipicolinate reductase: dapB.
5) 2,3,4,5-Tetrahydrodipicolinate => LL-2,6-Diaminoheptanedioate. LL-2,6-Diaminoheptanedioate + 2-Oxoglutarate <=> 2,3,4,5-Tetrahydrodipicolinate + L-Glutamate + H2O (R07613, EC 2.6.1.83). Catalysed by LL-diaminopimelate aminotransferase: D1818_10335.
6) LL-2,6-Diaminoheptanedioate <=> meso-2,6-Diaminoheptanedioate (R02735, EC 5.1.1.7). Catalysed by diaminopimelate epimerase: D1818_04580.
7) meso-2,6-Diaminoheptanedioate => L-Lysine. meso-2,6-Diaminoheptanedioate <=> L-Lysine + CO2 (R00451, EC 4.1.1.20). Catalysed by diaminopimelate decarboxylase: D1818_00710, lysA (D1818_21980).

[Histidine biosynthesis, PRPP => histidine (module M00026, complete in this genome)]
1) 5-Phospho-alpha-D-ribose 1-diphosphate => 1-(5-Phospho-D-ribosyl)-ATP. 1-(5-Phospho-D-ribosyl)-ATP + Diphosphate <=> ATP + 5-Phospho-alpha-D-ribose 1-diphosphate (R01071, EC 2.4.2.17). Catalysed by ATP phosphoribosyltransferase: D1818_00560.
2) 1-(5-Phospho-D-ribosyl)-ATP => Phosphoribosyl-AMP. 1-(5-Phospho-D-ribosyl)-ATP + H2O <=> Phosphoribosyl-AMP + Diphosphate (R04035, EC 3.6.1.31). Catalysed by phosphoribosyl-AMP cyclohydrolase / phosphoribosyl-ATP pyrophosphohydrolase: D1818_00615.
3) Phosphoribosyl-AMP => 5-(5-Phospho-D-ribosylaminoformimino)-1-(5-phosphoribosyl)-imidazole-4-carboxamide. Phosphoribosyl-AMP + H2O <=> 5-(5-Phospho-D-ribosylaminoformimino)-1-(5-phosphoribosyl)-imidazole-4-carboxamide (R04037, EC 3.5.4.19). Catalysed by phosphoribosyl-AMP cyclohydrolase / phosphoribosyl-ATP pyrophosphohydrolase: D1818_00615.
4) 5-(5-Phospho-D-ribosylaminoformimino)-1-(5-phosphoribosyl)-imidazole-4-carboxamide <=> N-(5'-Phospho-D-1'-ribulosylformimino)-5-amino-1-(5''-phospho-D-ribosyl)-4-imidazolecarboxamide (R04640, EC 5.3.1.16). Catalysed by phosphoribosylformimino-5-aminoimidazole carboxamide ribotide isomerase: hisA (D1818_00600).
5) N-(5'-Phospho-D-1'-ribulosylformimino)-5-amino-1-(5''-phospho-D-ribosyl)-4-imidazolecarboxamide => D-erythro-1-(Imidazol-4-yl)glycerol 3-phosphate. N-(5'-Phospho-D-1'-ribulosylformimino)-5-amino-1-(5''-phospho-D-ribosyl)-4-imidazolecarboxamide + L-Glutamine <=> D-erythro-1-(Imidazol-4-yl)glycerol 3-phosphate + 1-(5'-Phosphoribosyl)-5-amino-4-imidazolecarboxamide + L-Glutamate (R04558, EC 4.3.2.10). Catalysed by imidazole glycerol-phosphate synthase subunit HisF: hisF (D1818_00610); imidazole glycerol-phosphate synthase subunit HisH: hisH (D1818_00590).
6) D-erythro-1-(Imidazol-4-yl)glycerol 3-phosphate => 3-(Imidazol-4-yl)-2-oxopropyl phosphate. D-erythro-1-(Imidazol-4-yl)glycerol 3-phosphate <=> 3-(Imidazol-4-yl)-2-oxopropyl phosphate + H2O (R03457, EC 4.2.1.19). Catalysed by imidazoleglycerol-phosphate dehydratase / histidinol-phosphatase: hisB (D1818_00585).
7) 3-(Imidazol-4-yl)-2-oxopropyl phosphate => L-Histidinol phosphate. L-Histidinol phosphate + 2-Oxoglutarate <=> 3-(Imidazol-4-yl)-2-oxopropyl phosphate + L-Glutamate (R03243, EC 2.6.1.9). Catalysed by histidinol-phosphate aminotransferase: hisC (D1818_00575), D1818_00950.
8) L-Histidinol phosphate => L-Histidinol. L-Histidinol phosphate + H2O <=> L-Histidinol + Orthophosphate (R03013, EC 3.1.3.15). Catalysed by imidazoleglycerol-phosphate dehydratase / histidinol-phosphatase: hisB.
9) L-Histidinol => L-Histidinal. L-Histidinol + NAD+ <=> L-Histidinal + NADH + H+ (R03012, EC 1.1.1.23). Catalysed by histidinol dehydrogenase: hisD (D1818_00565).
10) L-Histidinal => L-Histidine. L-Histidinal + H2O + NAD+ <=> L-Histidine + NADH + H+ (R01163, EC 1.1.1.23). Catalysed by histidinol dehydrogenase: hisD.

[Tryptophan biosynthesis, chorismate => tryptophan (module M00023, complete in this genome)]
1) Chorismate => Anthranilate. Chorismate + Ammonia <=> Anthranilate + Pyruvate + H2O (R00985, EC 4.1.3.27). Catalysed by anthranilate synthase component I: D1818_21100; anthranilate synthase component II: D1818_21095. Alternatively: Chorismate + L-Glutamine <=> Anthranilate + Pyruvate + L-Glutamate (R00986, EC 4.1.3.27). Catalysed by anthranilate synthase component I: D1818_21100; anthranilate synthase component II: D1818_21095.
2) Anthranilate => N-(5-Phospho-D-ribosyl)anthranilate. N-(5-Phospho-D-ribosyl)anthranilate + Diphosphate <=> Anthranilate + 5-Phospho-alpha-D-ribose 1-diphosphate (R01073, EC 2.4.2.18). Catalysed by anthranilate phosphoribosyltransferase: trpD (D1818_21090).
3) N-(5-Phospho-D-ribosyl)anthranilate <=> 1-(2-Carboxyphenylamino)-1-deoxy-D-ribulose 5-phosphate (R03509, EC 5.3.1.24). Catalysed by phosphoribosylanthranilate isomerase: D1818_21075.
4) 1-(2-Carboxyphenylamino)-1-deoxy-D-ribulose 5-phosphate => Indoleglycerol phosphate. 1-(2-Carboxyphenylamino)-1-deoxy-D-ribulose 5-phosphate <=> Indoleglycerol phosphate + CO2 + H2O (R03508, EC 4.1.1.48). Catalysed by indole-3-glycerol phosphate synthase: trpC (D1818_21085).
5) Indoleglycerol phosphate => L-Tryptophan. L-Serine + Indoleglycerol phosphate <=> L-Tryptophan + D-Glyceraldehyde 3-phosphate + H2O (R02722, EC 4.2.1.20). Catalysed by tryptophan synthase alpha chain: D1818_21065; tryptophan synthase beta chain: trpB (D1818_21070).

[Glycolysis, core module involving three-carbon compounds (module M00002, complete in this genome)]
1) Glycerone phosphate <=> D-Glyceraldehyde 3-phosphate. D-Glyceraldehyde 3-phosphate <=> Glycerone phosphate (R01015, EC 5.3.1.1). Catalysed by triosephosphate isomerase (TIM): D1818_20180.
2) D-Glyceraldehyde 3-phosphate <=> 3-Phospho-D-glyceroyl phosphate. D-Glyceraldehyde 3-phosphate + Orthophosphate + NAD+ <=> 3-Phospho-D-glyceroyl phosphate + NADH + H+ (R01061, EC 1.2.1.12). Catalysed by glyceraldehyde 3-phosphate dehydrogenase (phosphorylating): gap (D1818_01580), D1818_04590, gap (D1818_20680), gap (D1818_22995).
3) 3-Phospho-D-glyceroyl phosphate <=> 3-Phospho-D-glycerate. ATP + 3-Phospho-D-glycerate <=> ADP + 3-Phospho-D-glyceroyl phosphate (R01512, EC 2.7.2.3). Catalysed by phosphoglycerate kinase: D1818_14500.
4) 3-Phospho-D-glycerate <=> 2-Phospho-D-glycerate. 2-Phospho-D-glycerate <=> 3-Phospho-D-glycerate (R01518, EC 5.4.2.12). Catalysed by 2,3-bisphosphoglycerate-independent phosphoglycerate mutase: D1818_09190.
5) 2-Phospho-D-glycerate <=> Phosphoenolpyruvate. 2-Phospho-D-glycerate <=> Phosphoenolpyruvate + H2O (R00658, EC 4.2.1.11). Catalysed by enolase 1/2/3: D1818_20015.
6) Phosphoenolpyruvate => Pyruvate. ATP + Pyruvate <=> ADP + Phosphoenolpyruvate (R00200, EC 2.7.1.40). Catalysed by pyruvate kinase: pyk (D1818_14895).

[Threonine biosynthesis, aspartate => homoserine => threonine (module M00018, complete in this genome)]
1) L-Aspartate => 4-Phospho-L-aspartate. Reaction R00480 (D1818_12700, D1818_23220, D1818_01365), as in step 1 of module M00527.
2) 4-Phospho-L-aspartate => L-Aspartate 4-semialdehyde. Reaction R02291 (D1818_15245), as in step 2 of module M00527.
3) L-Aspartate 4-semialdehyde => L-Homoserine. L-Homoserine + NAD+ <=> L-Aspartate 4-semialdehyde + NADH + H+ (R01773, EC 1.1.1.3). Catalysed by bifunctional aspartokinase / homoserine dehydrogenase 1: D1818_01365. Alternatively: L-Homoserine + NADP+ <=> L-Aspartate 4-semialdehyde + NADPH + H+ (R01775, EC 1.1.1.3). Catalysed by bifunctional aspartokinase / homoserine dehydrogenase 1: D1818_01365.
4) L-Homoserine => O-Phospho-L-homoserine. ATP + L-Homoserine <=> ADP + O-Phospho-L-homoserine (R01771, EC 2.7.1.39). Catalysed by homoserine kinase: D1818_01360.
5) O-Phospho-L-homoserine => L-Threonine. O-Phospho-L-homoserine + H2O <=> L-Threonine + Orthophosphate (R01466, EC 4.2.3.1). Catalysed by threonine synthase: D1818_01350.

[Pentose phosphate pathway, non-oxidative phase, fructose-6P => ribose-5P (module M00007, complete in this genome)]
1) D-Fructose 6-phosphate + D-Glyceraldehyde 3-phosphate <=> D-Erythrose 4-phosphate + D-Xylulose 5-phosphate (R01067, EC 2.2.1.1). Catalysed by transketolase: D1818_22520, D1818_22525.
2) D-Erythrose 4-phosphate + D-Fructose 6-phosphate <=> Sedoheptulose 7-phosphate + D-Glyceraldehyde 3-phosphate. Sedoheptulose 7-phosphate + D-Glyceraldehyde 3-phosphate <=> D-Erythrose 4-phosphate + D-Fructose 6-phosphate (R08575, EC 2.2.1.2). Catalysed by transaldolase: fsa (D1818_15055), fsa (D1818_23620).
3) Sedoheptulose 7-phosphate + D-Glyceraldehyde 3-phosphate <=> D-Ribose 5-phosphate + D-Xylulose 5-phosphate (R01641, EC 2.2.1.1). Catalysed by transketolase: D1818_22520, D1818_22525.
4) D-Xylulose 5-phosphate <=> D-Ribulose 5-phosphate. D-Ribulose 5-phosphate <=> D-Xylulose 5-phosphate (R01529, EC 5.1.3.1). Catalysed by ribulose-phosphate 3-epimerase: D1818_09530.
5) D-Ribulose 5-phosphate <=> D-Ribose 5-phosphate. D-Ribose 5-phosphate <=> D-Ribulose 5-phosphate (R01056, EC 5.3.1.6). Catalysed by ribose 5-phosphate isomerase B: rpiB (D1818_14630).

[Isoleucine biosynthesis, pyruvate => 2-oxobutanoate (module M00535, complete in this genome)]
1) Pyruvate => (R)-2-Methylmalate. Acetyl-CoA + Pyruvate + H2O <=> (R)-2-Methylmalate + CoA (R07399, EC 2.3.3.21). Catalysed by (R)-citramalate synthase: D1818_17575.
2) (R)-2-Methylmalate => 2-Methylmaleate. (R)-2-Methylmalate <=> 2-Methylmaleate + H2O (R03896, EC 4.2.1.35). Catalysed by 3-isopropylmalate/(R)-2-methylmalate dehydratase large subunit: leuC (D1818_17585), leuC (D1818_23835); 3-isopropylmalate/(R)-2-methylmalate dehydratase small subunit: leuD (D1818_17580), leuD (D1818_23830).
3) 2-Methylmaleate => D-erythro-3-Methylmalate. 2-Methylmaleate + H2O <=> D-erythro-3-Methylmalate (R03898, EC 4.2.1.35). Catalysed by 3-isopropylmalate/(R)-2-methylmalate dehydratase large subunit: leuC; 3-isopropylmalate/(R)-2-methylmalate dehydratase small subunit: leuD.
4) D-erythro-3-Methylmalate => 2-Oxobutanoate. 2-Oxobutanoate + CO2 + NADH + H+ <=> D-erythro-3-Methylmalate + NAD+ (R00994, EC 1.1.1.85). Catalysed by 3-isopropylmalate dehydrogenase: leuB (D1818_17570), leuB (D1818_23825).

[Citrate cycle, first carbon oxidation, oxaloacetate => 2-oxoglutarate (module M00010, complete in this genome)]
1) Oxaloacetate + Acetyl-CoA => Citrate. Citrate + CoA <=> Acetyl-CoA + H2O + Oxaloacetate (R00351, EC 2.3.3.1). Catalysed by citrate synthase: D1818_20020.
2) Citrate => Isocitrate. Citrate <=> cis-Aconitate + H2O (R01325, EC 4.2.1.3). Catalysed by aconitate hydratase 2 / 2-methylisocitrate dehydratase: D1818_22305; aconitate hydratase A / 2-methylisocitrate dehydratase: D1818_22310. Then: Isocitrate <=> cis-Aconitate + H2O (R01900, EC 4.2.1.3). Catalysed by aconitate hydratase 2 / 2-methylisocitrate dehydratase: D1818_22305; aconitate hydratase A / 2-methylisocitrate dehydratase: D1818_22310. Alternatively: Citrate <=> Isocitrate (R01324, EC 4.2.1.3). Catalysed by aconitate hydratase 2 / 2-methylisocitrate dehydratase: D1818_22305; aconitate hydratase A / 2-methylisocitrate dehydratase: D1818_22310.
3) Isocitrate => 2-Oxoglutarate. Isocitrate + NADP+ <=> Oxalosuccinate + NADPH + H+ (R01899, EC 1.1.1.42). Catalysed by isocitrate dehydrogenase: D1818_04610, D1818_12475. Then: Oxalosuccinate <=> 2-Oxoglutarate + CO2 (R00268, EC 1.1.1.42). Catalysed by isocitrate dehydrogenase: D1818_04610, D1818_12475. Alternatively: Isocitrate + NADP+ <=> 2-Oxoglutarate + CO2 + NADPH + H+ (R00267, EC 1.1.1.42). Catalysed by isocitrate dehydrogenase: D1818_04610, D1818_12475.

[Proline biosynthesis, glutamate => proline (module M00015, complete in this genome)]
1) L-Glutamate => L-Glutamyl 5-phosphate. ATP + L-Glutamate <=> ADP + L-Glutamyl 5-phosphate (R00239, EC 2.7.2.11). Catalysed by glutamate 5-kinase: proB (D1818_06280).
2) L-Glutamyl 5-phosphate => L-Glutamate 5-semialdehyde. L-Glutamate 5-semialdehyde + Orthophosphate + NADP+ <=> L-Glutamyl 5-phosphate + NADPH + H+ (R03313, EC 1.2.1.41). Catalysed by glutamate-5-semialdehyde dehydrogenase: D1818_06285.
3) L-Glutamate 5-semialdehyde => (S)-1-Pyrroline-5-carboxylate. L-Glutamate 5-semialdehyde <=> (S)-1-Pyrroline-5-carboxylate + H2O (R03314). Non-enzymatic.
4) (S)-1-Pyrroline-5-carboxylate => L-Proline. L-Proline + NADP+ <=> (S)-1-Pyrroline-5-carboxylate + NADPH + H+ (R01251, EC 1.5.1.2). Catalysed by pyrroline-5-carboxylate reductase: proC (D1818_06295).

[Cysteine biosynthesis, homocysteine + serine => cysteine (module M00338, complete in this genome)]
1) L-Serine + L-Homocysteine => L-Cystathionine. L-Serine + L-Homocysteine <=> L-Cystathionine + H2O (R01290, EC 4.2.1.22). Catalysed by cystathionine beta-synthase: D1818_03970, D1818_08545.
2) L-Cystathionine => L-Cysteine. L-Cystathionine + H2O <=> L-Cysteine + Ammonia + 2-Oxobutanoate (R01001, EC 4.4.1.1). Catalysed by cystathionine gamma-lyase: D1818_13380.

[Lysine biosynthesis, succinyl-DAP pathway, aspartate => lysine (module M00016, partly present)]
1) L-Aspartate => 4-Phospho-L-aspartate. Reaction R00480 (D1818_12700, D1818_23220, D1818_01365), as in step 1 of module M00527.
2) 4-Phospho-L-aspartate => L-Aspartate 4-semialdehyde. Reaction R02291 (D1818_15245), as in step 2 of module M00527.
3) L-Aspartate 4-semialdehyde => (2S,4S)-4-Hydroxy-2,3,4,5-tetrahydrodipicolinate. Reaction R10147 (D1818_04470), as in step 3 of module M00527.
4) (2S,4S)-4-Hydroxy-2,3,4,5-tetrahydrodipicolinate => 2,3,4,5-Tetrahydrodipicolinate. Reaction R04198 (dapB), as in step 4 of module M00527. Alternatively: Reaction R04199 (dapB), as in step 4 of module M00527.
5) 2,3,4,5-Tetrahydrodipicolinate => N-Succinyl-2-L-amino-6-oxoheptanedioate. Succinyl-CoA + 2,3,4,5-Tetrahydrodipicolinate + H2O <=> CoA + N-Succinyl-2-L-amino-6-oxoheptanedioate (R04365, EC 2.3.1.117). Catalysed by 2,3,4,5-tetrahydropyridine-2,6-dicarboxylate N-succinyltransferase: D1818_07740.
6) N-Succinyl-2-L-amino-6-oxoheptanedioate => N-Succinyl-LL-2,6-diaminoheptanedioate. N-Succinyl-LL-2,6-diaminoheptanedioate + 2-Oxoglutarate <=> N-Succinyl-2-L-amino-6-oxoheptanedioate + L-Glutamate (R04475, EC 2.6.1.17). Catalysed by acetylornithine/N-succinyldiaminopimelate aminotransferase: D1818_06290, D1818_07600.
7) N-Succinyl-LL-2,6-diaminoheptanedioate => LL-2,6-Diaminoheptanedioate. Reaction R02734. No gene is listed for this step.
8) LL-2,6-Diaminoheptanedioate => meso-2,6-Diaminoheptanedioate. Reaction R02735 (D1818_04580), as in step 6 of module M00527.
9) meso-2,6-Diaminoheptanedioate => L-Lysine. Reaction R00451 (D1818_00710, lysA), as in step 7 of module M00527.

[Methionine biosynthesis, aspartate => homoserine => methionine (module M00017, partly present)]
1) L-Aspartate => 4-Phospho-L-aspartate. Reaction R00480 (D1818_12700, D1818_23220, D1818_01365), as in step 1 of module M00527.
2) 4-Phospho-L-aspartate => L-Aspartate 4-semialdehyde. Reaction R02291 (D1818_15245), as in step 2 of module M00527.
3) L-Aspartate 4-semialdehyde => L-Homoserine. Reaction R01773 (D1818_01365), as in step 3 of module M00018. Alternatively: Reaction R01775 (D1818_01365), as in step 3 of module M00018.
4) L-Homoserine => O-Succinyl-L-homoserine. Reaction R01777. No gene is listed for this step.
5) O-Succinyl-L-homoserine => L-Cystathionine. Reaction R03260. No gene is listed for this step.
6) From the product of step 3: L-Homoserine => O-Phospho-L-homoserine. Reaction R01771 (D1818_01360), as in step 4 of module M00018.
7) O-Phospho-L-homoserine => L-Cystathionine. Reaction R13363. No gene is listed for this step.
8) L-Cystathionine => L-Homocysteine. L-Cystathionine + H2O <=> L-Homocysteine + Ammonia + Pyruvate (R01286, EC 4.4.1.13). Catalysed by cysteine-S-conjugate beta-lyase: D1818_24545.
9) L-Homocysteine => L-Methionine. 5-Methyltetrahydrofolate + L-Homocysteine <=> Tetrahydrofolate + L-Methionine (R00946, EC 2.1.1.13). Catalysed by 5-methyltetrahydrofolate--homocysteine methyltransferase: D1818_10395, D1818_10400.

[Arginine biosynthesis, glutamate => acetylcitrulline => arginine (module M00845, partly present)]
1) L-Glutamate => N-Acetyl-L-glutamate. Reaction R00259. No gene is listed for this step.
2) N-Acetyl-L-glutamate => N-Acetyl-L-glutamate 5-phosphate. ATP + N-Acetyl-L-glutamate <=> ADP + N-Acetyl-L-glutamate 5-phosphate (R02649, EC 2.7.2.8). Catalysed by acetylglutamate kinase: argB (D1818_06270).
3) N-Acetyl-L-glutamate 5-phosphate => N-Acetyl-L-glutamate 5-semialdehyde. N-Acetyl-L-glutamate 5-semialdehyde + Orthophosphate + NADP+ <=> N-Acetyl-L-glutamate 5-phosphate + NADPH + H+ (R03443, EC 1.2.1.38). Catalysed by N-acetyl-gamma-glutamyl-phosphate reductase: D1818_06300.
4) N-Acetyl-L-glutamate 5-semialdehyde => N-Acetylornithine. N-Acetylornithine + 2-Oxoglutarate <=> N-Acetyl-L-glutamate 5-semialdehyde + L-Glutamate (R02283, EC 2.6.1.11). Catalysed by acetylornithine/N-succinyldiaminopimelate aminotransferase: D1818_06290, D1818_07600.
5) N-Acetylornithine + Carbamoyl phosphate => N-Acetyl-L-citrulline. Reaction R07245. No gene is listed for this step.
6) N-Acetyl-L-citrulline => L-Citrulline. N-Acetyl-L-citrulline + H2O <=> Acetate + L-Citrulline (R09107, EC 3.5.1.16). Catalysed by acetylornithine deacetylase: D1818_06265.
7) L-Citrulline + L-Aspartate => N-(L-Arginino)succinate. ATP + L-Citrulline + L-Aspartate <=> AMP + Diphosphate + N-(L-Arginino)succinate (R01954, EC 6.3.4.5). Catalysed by argininosuccinate synthase: D1818_06305.
8) N-(L-Arginino)succinate => L-Arginine + Fumarate. N-(L-Arginino)succinate <=> Fumarate + L-Arginine (R01086, EC 4.3.2.1). Catalysed by argininosuccinate lyase: argH (D1818_06260).

[Shikimate pathway, phosphoenolpyruvate + erythrose-4P => chorismate (module M00022, partly present)]
1) Phosphoenolpyruvate + D-Erythrose 4-phosphate => 2-Dehydro-3-deoxy-D-arabino-heptonate 7-phosphate. Reaction R01826. No gene is listed for this step.
2) 2-Dehydro-3-deoxy-D-arabino-heptonate 7-phosphate => 3-Dehydroquinate. 2-Dehydro-3-deoxy-D-arabino-heptonate 7-phosphate <=> 3-Dehydroquinate + Orthophosphate (R03083, EC 4.2.3.4). Catalysed by 3-dehydroquinate synthase: aroB (D1818_03210).
3) 3-Dehydroquinate => 3-Dehydroshikimate. 3-Dehydroquinate <=> 3-Dehydroshikimate + H2O (R03084, EC 4.2.1.10). Catalysed by 3-dehydroquinate dehydratase II: aroQ (D1818_01415).
4) 3-Dehydroshikimate => Shikimate. Reaction R02413. No gene is listed for this step.
5) Shikimate => Shikimate 3-phosphate. ATP + Shikimate <=> ADP + Shikimate 3-phosphate (R02412, EC 2.7.1.71). Catalysed by shikimate kinase: D1818_22490.
6) Shikimate 3-phosphate => 5-O-(1-Carboxyvinyl)-3-phosphoshikimate. Phosphoenolpyruvate + Shikimate 3-phosphate <=> Orthophosphate + 5-O-(1-Carboxyvinyl)-3-phosphoshikimate (R03460, EC 2.5.1.19). Catalysed by 3-phosphoshikimate 1-carboxyvinyltransferase: D1818_10290.
7) 5-O-(1-Carboxyvinyl)-3-phosphoshikimate => Chorismate. 5-O-(1-Carboxyvinyl)-3-phosphoshikimate <=> Chorismate + Orthophosphate (R01714, EC 4.2.3.5). Catalysed by chorismate synthase: D1818_00955.

[Phenylalanine biosynthesis, chorismate => phenylpyruvate => phenylalanine (module M00024, partly present)]
1) Chorismate <=> Prephenate (R01715, EC 5.4.99.5). Catalysed by chorismate mutase: D1818_10325.
2) Prephenate => Phenylpyruvate. Prephenate <=> Phenylpyruvate + H2O + CO2 (R01373, EC 4.2.1.51). Catalysed by prephenate dehydratase: D1818_10340.
3) Phenylpyruvate => L-Phenylalanine. L-Phenylalanine + 2-Oxoglutarate <=> Phenylpyruvate + L-Glutamate (R00694, EC 2.6.1.1, 2.6.1.9). Catalysed by aspartate aminotransferase: D1818_09385, D1818_20710; histidinol-phosphate aminotransferase: hisC, D1818_00950.

[Tyrosine biosynthesis, chorismate => HPP => tyrosine (module M00025, partly present)]
1) Chorismate => Prephenate. Reaction R01715 (D1818_10325), as in step 1 of module M00024.
2) Prephenate => 3-(4-Hydroxyphenyl)pyruvate. Prephenate + NAD+ <=> 3-(4-Hydroxyphenyl)pyruvate + CO2 + NADH + H+ (R01728, EC 1.3.1.12). Catalysed by prephenate dehydrogenase: D1818_10330.
3) 3-(4-Hydroxyphenyl)pyruvate => L-Tyrosine. L-Tyrosine + 2-Oxoglutarate <=> 3-(4-Hydroxyphenyl)pyruvate + L-Glutamate (R00734, EC 2.6.1.1, 2.6.1.9). Catalysed by aspartate aminotransferase: D1818_09385, D1818_20710; histidinol-phosphate aminotransferase: hisC, D1818_00950.

[Serine biosynthesis, glycerate-3P => serine (module M00020, partly present)]
1) 3-Phospho-D-glycerate <=> 3-Phosphonooxypyruvate. 3-Phospho-D-glycerate + NAD+ <=> 3-Phosphonooxypyruvate + NADH + H+ (R01513, EC 1.1.1.95). Catalysed by D-3-phosphoglycerate dehydrogenase / 2-oxoglutarate reductase: D1818_03655, D1818_12625.
2) 3-Phosphonooxypyruvate <=> O-Phospho-L-serine. O-Phospho-L-serine + 2-Oxoglutarate <=> 3-Phosphonooxypyruvate + L-Glutamate (R04173, EC 2.6.1.52). Catalysed by phosphoserine aminotransferase: D1818_03650.
3) O-Phospho-L-serine => L-Serine. Reaction R00582. No gene is listed for this step.

[Formaldehyde assimilation, ribulose monophosphate pathway (module M00345, partly present)]
1) D-Ribulose 5-phosphate + Formaldehyde <=> D-arabino-Hex-3-ulose 6-phosphate. Reaction R05338. No gene is listed for this step.
2) D-arabino-Hex-3-ulose 6-phosphate <=> D-Fructose 6-phosphate. Reaction R05339. No gene is listed for this step.
3) D-Fructose 6-phosphate <=> D-Fructose 1,6-bisphosphate. ATP + D-Fructose 6-phosphate <=> ADP + D-Fructose 1,6-bisphosphate (R00756, EC 2.7.1.11). Catalysed by 6-phosphofructokinase 1: pfkA (D1818_22990), pfkA (D1818_25010).
4) D-Fructose 1,6-bisphosphate <=> D-Glyceraldehyde 3-phosphate. D-Fructose 1,6-bisphosphate <=> Glycerone phosphate + D-Glyceraldehyde 3-phosphate (R01068, EC 4.1.2.13). Catalysed by fructose-bisphosphate aldolase, class II: D1818_09430.

[Further reactions]
- L-Threonine => 2-Oxobutanoate. L-Threonine <=> 2-Oxobutanoate + Ammonia (R00996, EC 4.3.1.19). Catalysed by threonine dehydratase: ilvA (D1818_23415).
- L-Methionine => S-Adenosyl-L-methionine. Orthophosphate + Diphosphate + S-Adenosyl-L-methionine <=> ATP + L-Methionine + H2O (R00177, EC 2.5.1.6). Catalysed by S-adenosylmethionine synthetase: D1818_10485.
- N-Acetylornithine => L-Ornithine. N-Acetylornithine + H2O <=> Acetate + L-Ornithine (R00669, EC 3.5.1.16). Catalysed by acetylornithine deacetylase: D1818_06265.
- L-Arginine => L-Ornithine + Urea. L-Arginine + H2O <=> L-Ornithine + Urea (R00551, EC 3.5.3.1). Catalysed by arginase: D1818_06800.
- L-Arogenate => L-Phenylalanine. L-Arogenate <=> L-Phenylalanine + H2O + CO2 (R00691, EC 4.2.1.51). Catalysed by prephenate dehydratase: D1818_10340.
- L-Serine => O-Acetyl-L-serine. L-Serine + Acetyl-CoA <=> O-Acetyl-L-serine + CoA (R00586, EC 2.3.1.30). Catalysed by serine O-acetyltransferase: D1818_01565, D1818_02925.
- D-Ribose 5-phosphate => 5-Phospho-alpha-D-ribose 1-diphosphate. ATP + D-Ribose 5-phosphate <=> AMP + 5-Phospho-alpha-D-ribose 1-diphosphate (R01049, EC 2.7.6.1). Catalysed by ribose-phosphate pyrophosphokinase: D1818_12500, D1818_22320.
- Pyruvate => Oxaloacetate. ATP + Pyruvate + HCO3- <=> ADP + Orthophosphate + Oxaloacetate (R00344, EC 6.4.1.1). Catalysed by pyruvate carboxylase: D1818_20920; pyruvate carboxylase subunit A: accC (D1818_06195).
- 3-Methyl-2-oxobutanoic acid => alpha-Isopropylmalate. alpha-Isopropylmalate + CoA <=> Acetyl-CoA + 3-Methyl-2-oxobutanoic acid + H2O (R01213, EC 2.3.3.13). Catalysed by 2-isopropylmalate synthase: D1818_23840.
- alpha-Isopropylmalate => (2R,3S)-3-Isopropylmalate. (2R,3S)-3-Isopropylmalate <=> alpha-Isopropylmalate (R10170, EC 4.2.1.33). Catalysed by 3-isopropylmalate/(R)-2-methylmalate dehydratase large subunit: leuC; 3-isopropylmalate/(R)-2-methylmalate dehydratase small subunit: leuD.
- (2R,3S)-3-Isopropylmalate => 4-Methyl-2-oxopentanoate. (2R,3S)-3-Isopropylmalate + NAD+ <=> 4-Methyl-2-oxopentanoate + CO2 + NADH + H+ (R10052, EC 1.1.1.85). Catalysed by 3-isopropylmalate dehydrogenase: leuB.
- L-Aspartate <=> Oxaloacetate. L-Aspartate + 2-Oxoglutarate <=> Oxaloacetate + L-Glutamate (R00355, EC 2.6.1.1). Catalysed by aspartate aminotransferase: D1818_09385, D1818_20710.
- L-Aspartate => L-Asparagine. ATP + L-Aspartate + L-Glutamine + H2O <=> AMP + Diphosphate + L-Asparagine + L-Glutamate (R00578, EC 6.3.5.4). Catalysed by asparagine synthase (glutamine-hydrolysing): D1818_08875.
- L-Glutamate => L-Glutamine. ATP + L-Glutamate + Ammonia <=> ADP + Orthophosphate + L-Glutamine (R00253, EC 6.3.1.2). Catalysed by glutamine synthetase: D1818_20530, D1818_20535.
- L-Glutamine => L-Glutamate. 2 L-Glutamate + NADP+ <=> L-Glutamine + 2-Oxoglutarate + NADPH + H+ (R00114, EC 1.4.1.13). Catalysed by glutamate synthase (NADPH) large chain: D1818_05765; glutamate synthase (NADPH) small chain: D1818_05760.
- L-Threonine <=> Glycine. L-Threonine <=> Glycine + Acetaldehyde (R00751, EC 4.1.2.48). Catalysed by threonine aldolase: D1818_03995.
- Glycine <=> L-Serine. 5,10-Methylenetetrahydrofolate + Glycine + H2O <=> Tetrahydrofolate + L-Serine (R00945, EC 2.1.2.1). Catalysed by glycine hydroxymethyltransferase: D1818_04265.
- L-Serine => Pyruvate. L-Serine <=> Pyruvate + Ammonia (R00220, EC 4.3.1.17, 4.3.1.19). Catalysed by L-serine dehydratase: D1818_23880; threonine dehydratase: ilvA.
- (S)-1-Pyrroline-5-carboxylate => L-Proline. L-Proline + NAD+ <=> (S)-1-Pyrroline-5-carboxylate + NADH + H+ (R01248, EC 1.5.1.2). Catalysed by pyrroline-5-carboxylate reductase: proC.
- L-Phenylalanine => L-Tyrosine. Tetrahydrobiopterin + L-Phenylalanine + Oxygen <=> Dihydrobiopterin + L-Tyrosine + H2O (R01795, EC 1.14.16.1). Catalysed by phenylalanine-4-hydroxylase: D1818_18120.
- O-Acetyl-L-serine => S-Sulfo-L-cysteine. O-Acetyl-L-serine + Thiosulfate <=> S-Sulfo-L-cysteine + Acetate (R03132, EC 2.5.1.144). Catalysed by S-sulfo-L-cysteine synthase (O-acetyl-L-serine-dependent): cysM (D1818_01560).
- L-Histidinol => L-Histidine. L-Histidinol + 2 NAD+ + H2O <=> L-Histidine + 2 NADH + 2 H+ (R01158, EC 1.1.1.23). Catalysed by histidinol dehydrogenase: hisD.
- L-Leucine <=> 4-Methyl-2-oxopentanoate. L-Leucine + 2-Oxoglutarate <=> 4-Methyl-2-oxopentanoate + L-Glutamate (R01090, EC 2.6.1.42). Catalysed by branched-chain amino acid aminotransferase: D1818_00275, D1818_18235, D1818_21340.

[Modules complete in this genome]
- Lysine biosynthesis, DAP aminotransferase pathway, aspartate => lysine (M00527)
- Valine/isoleucine biosynthesis, pyruvate => valine / 2-oxobutanoate => isoleucine (M00019)
- Tryptophan biosynthesis, chorismate => tryptophan (M00023)
- Histidine biosynthesis, PRPP => histidine (M00026)
- Cysteine biosynthesis, homocysteine + serine => cysteine (M00338)
- Citrate cycle, first carbon oxidation, oxaloacetate => 2-oxoglutarate (M00010)
- Glycolysis, core module involving three-carbon compounds (M00002)
- PRPP biosynthesis, ribose-5P => PRPP (M00005)
- Pentose phosphate pathway, non-oxidative phase, fructose-6P => ribose-5P (M00007)
- Proline biosynthesis, glutamate => proline (M00015)
- Threonine biosynthesis, aspartate => homoserine => threonine (M00018)
- Isoleucine biosynthesis, pyruvate => 2-oxobutanoate (M00535)
- Isoleucine biosynthesis, threonine => 2-oxobutanoate => isoleucine (M00570)
- Leucine biosynthesis, 2-oxoisovalerate => 2-oxoisocaproate (M00432)
